Path2Models BMID000000140804: Tropane, piperidine and pyridine alkaloid biosynthesis
Organism: Jonesia denitrificans (strain ATCC 14870 / DSM 20603 / CIP 55134)
2 reactions and 2 genes.
The model assigns no subsystems; reactions are grouped by the KEGG pathway of their KEGG reaction, so a group may be only a fragment of its pathway. Arrows are two-way because the pipeline did not curate directions.

- 2-oxoglutarate + L-phenylalanine <-> keto-phenylpyruvate + L-glutamate in the intracellular. L-Phenylalanine:2-oxoglutarate aminotransferase (EC 2.6.1.1, 2.6.1.24, 2.6.1.42, 2.6.1.5, 2.6.1.57, 2.6.1.58, 2.6.1.60, 2.6.1.7, 2.6.1.9), encoded by Jden_1092 or Jden_2470.
- pyruvate + L-phenylalanine <-> keto-phenylpyruvate + L-alanine zwitterion in the intracellular. L-phenylalanine:pyruvate aminotransferase (EC 2.6.1.58), encoded by Jden_1092 or Jden_2470.

Genes: Jden_1092, Jden_2470